One subsystem of GCA_040096145.1 (dienerlab/2026_strain_course), a genome-scale metabolic model of an organism or community that the file does not name: 5 reactions and 7 genes.

reaction | equation | compartment | EC | gene rule | PMID
glutamine racemase | L-Glutamine <=> D-Glutamine | cytosol | 5.1.1.10, 5.1.1.1 | JBBMFH010000003_1_7 or JBBMFH010000004_1_122 or JBBMFH010000004_1_63 or JBBMFH010000007_1_35 or JBBMFH010000013_1_6 or JBBMFH010000016_1_8 or JBBMFH010000030_1_15 | -
serine racemase | L-Serine <=> D-Serine | cytosol | 5.1.1.10, 5.1.1.1 | JBBMFH010000003_1_7 or JBBMFH010000004_1_122 or JBBMFH010000004_1_63 or JBBMFH010000007_1_35 or JBBMFH010000013_1_6 or JBBMFH010000016_1_8 or JBBMFH010000030_1_15 | -
ornithine racemase | Ornithine <=> D-Ornithine | cytosol | 5.1.1.10, 5.1.1.1 | JBBMFH010000003_1_7 or JBBMFH010000004_1_122 or JBBMFH010000004_1_63 or JBBMFH010000007_1_35 or JBBMFH010000013_1_6 or JBBMFH010000016_1_8 or JBBMFH010000030_1_15 | -
2-Amino-3-mercaptopropionic acid racemase | L-Cysteine <=> D-Cysteine | cytosol | 5.1.1.10, 5.1.1.1 | JBBMFH010000003_1_7 or JBBMFH010000004_1_122 or JBBMFH010000004_1_63 or JBBMFH010000007_1_35 or JBBMFH010000013_1_6 or JBBMFH010000016_1_8 or JBBMFH010000030_1_15 | -
amino-acid racemase | L-Amino acid <=> D-Amino acid | cytosol | 5.1.1.10, 5.1.1.1 | JBBMFH010000003_1_7 or JBBMFH010000004_1_122 or JBBMFH010000004_1_63 or JBBMFH010000007_1_35 or JBBMFH010000013_1_6 or JBBMFH010000016_1_8 or JBBMFH010000030_1_15 | -

Subsystem: staphyloferrin A biosynthesis